Path2Models BMID000000140516: Lipopolysaccharide biosynthesis
Organism: Cellvibrio gilvus (strain ATCC 13127 / NRRL B-14078)
1 reaction and 1 gene.
The model assigns no subsystems; reactions are grouped by the KEGG pathway of their KEGG reaction, so a group may be only a fragment of its pathway. Arrows are two-way because the pipeline did not curate directions.

- (KDO)2-(lauroyl)-lipid IVA + holo-[acyl-carrier protein] <=> a dodecanoyl-[acp] + (KDO)2-lipid IVA in the intracellular. R05146 (EC 2.3.1.-), encoded by Celgi_1572.